Pathway: Phenazine biosynthesis - Actinoplanes sp. SE50/110
KEGG pathway ase00405
Organism: Actinoplanes sp. SE50/110 (Prokaryotes > Bacteria > Actinomycetota > Actinoplanes)
The steps and any description are KEGG's general ones. This genome's genes are matched to them by orthology.
Class: Metabolism > Biosynthesis of other secondary metabolites

## Reactions
- Chorismate => 2-Amino-2-deoxyisochorismate. 2-Amino-2-deoxyisochorismate + L-Glutamate <=> Chorismate + L-Glutamine (R08956, EC 2.6.1.86). Catalysed by 2-amino-4-deoxychorismate synthase: phzE (ACPL_1962).
- (5S,6S)-6-Amino-5-hydroxycyclohexa-1,3-diene-1-carboxylate <=> (1R,6S)-6-Amino-5-oxocyclohex-2-ene-1-carboxylate (R09707, EC 5.3.3.17). Catalysed by trans-2,3-dihydro-3-hydroxyanthranilate isomerase: ACPL_7836.
- Chorismate => Anthranilate. Chorismate + L-Glutamine <=> Anthranilate + Pyruvate + L-Glutamate (R00986, EC 4.1.3.27). Catalysed by anthranilate synthase component I: trpE (ACPL_1803).
